bin_007 (David-Lee86/min-com-choc): 5-methoxy-6-methylbenzimidazolyl adenosylcobamide biosynthesis from adenosylcobinamide-GDP
Organism: an organism or community that the file does not name
3 reactions and 3 genes.

1. RXN-19301
   β-nicotinate D-ribonucleotide + 5-methoxy-6-methylbenzimidazole => 5-methoxy-6-methylbenzimidazole ribotide phosphate + nicotinate + H+  (cytosol)
   Genes: bin_007_contig28_231627_232592_+

2. RXN-19305
   adenosylcobinamide-GDP + 5-methoxy-6-methylbenzimidazole ribotide phosphate => Coα-[α-(5-methoxy-6-methylbenzimidazolyl)]-Coβ-adenosylcobamide 5'-phosphate + GMP + H+  (cytosol)
   Genes: bin_007_contig28_233073_233804_+

3. RXN-19322
   Coα-[α-(5-methoxy-6-methylbenzimidazolyl)]-Coβ-adenosylcobamide 5'-phosphate + H2O => Coα-[α-(5-methoxy-6-methyl-benzimidazolyl)]-Coβ-adenosylcobamide + phosphate  (cytosol)
   Genes: bin_007_contig28_232369_233076_+